Pentose phosphate pathway in Enterococcus faecalis ERV37
Subsystem of AGORA2 Enterococcus faecalis ERV37, a genome-scale metabolic model of Enterococcus faecalis ERV37, version 2.01. It holds 26 reactions and 33 genes.

- 5-Dehydro-D-gluconate + H+ + NADPH ⇌ D-gluconate + NADP+ in the cytosol. 5-dehydro-D-gluconate reductase (EC 1.1.1.69), encoded by WP_002359838.1 or WP_002355302.1.
- ATP + D-gluconate → 6-Phospho-D-gluconate + ADP + H+ in the cytosol. gluconokinase (EC 2.7.1.12), encoded by HMPREF1333_RS14180 or HMPREF1333_RS14180.
- 6-Phospho-D-gluconate → 2-Dehydro-3-deoxy-D-gluconate 6-phosphate + H2O in the cytosol. 6-phosphogluconate dehydratase (EC 4.2.1.12), no gene assigned.
- 2-Dehydro-3-deoxy-D-gluconate 6-phosphate → Glyceraldehyde 3-phosphate + Pyruvate in the cytosol. 2-dehydro-3-deoxy-phosphogluconate aldolase (EC 4.1.2.14), no gene assigned.
- 2-deoxy-D-ribose 5-phosphate(2-) ⇌ Acetaldehyde + Glyceraldehyde 3-phosphate in the cytosol. 2-Deoxy-D-ribose-5-phosphate acetaldehyde-lyase (EC 4.1.2.4), encoded by HMPREF1333_RS17030.
- alpha-D-Ribose 5-phosphate + D-xylulose 5-phosphate(2-) ⇌ Glyceraldehyde 3-phosphate + Sedoheptulose 7-phosphate in the cytosol. Transketolase (EC 2.2.1.1), encoded by 1134790.3.2809_42.peg.
- D-Erythrose 4-phosphate + D-xylulose 5-phosphate(2-) ⇌ D-Fructose 6-phosphate + Glyceraldehyde 3-phosphate in the cytosol. Transketolase (EC 2.2.1.1), encoded by 1134790.3.2809_42.peg.
- ATP + Sedoheptulose 7-phosphate → ADP + H+ + Sedoheptulose 1,7-bisphosphate in the cytosol. ATPSedoheptulose 7-phosphate 1-phosphotransferase (EC 2.7.1.11), encoded by HMPREF1333_RS07540 or HMPREF1333_RS15830.
- Sedoheptulose 1,7-bisphosphate ⇌ Dihydroxyacetone phosphate + D-Erythrose 4-phosphate in the cytosol. Sedoheptulose 1,7-bisphosphate D-glyceraldehyde-3-phosphate-lyase (EC 4.1.2.13), encoded by HMPREF1333_RS08570.
- 6-Phospho-D-gluconate + NADP+ → CO2 + NADPH + D-ribulose 5-phosphate(2-) in the cytosol. Phosphogluconate Dehydrogenase (EC 1.1.1.351, 1.1.1.44), encoded by 1134790.3.1890_18.peg or 1134790.3.692_18.peg.
- D-ribulose 5-phosphate(2-) ⇌ D-xylulose 5-phosphate(2-) in the cytosol. Ribulose 5-Phosphate 3-Epimerase (EC 5.1.3.1), encoded by (HMPREF1333_RS13695 or WP_002354925.1) or (WP_002356893.1 or HMPREF1333_RS05050).
- alpha-D-Ribose 5-phosphate ⇌ D-ribulose 5-phosphate(2-) in the cytosol. Ribose-5-Phosphate Isomerase (EC 5.3.1.6), encoded by 1134790.3.2527_39.peg.
- ATP + 2-deoxy-D-ribose → 2-deoxy-D-ribose 5-phosphate(2-) + ADP + H+ in the cytosol. Deoxyribokinase (EC 2.7.1.15), encoded by WP_002355101.1 or HMPREF1333_RS09320.
- 2-Deoxy-D-ribose 1-phosphate ⇌ 2-deoxy-D-ribose 5-phosphate(2-) in the cytosol. 2-Deoxy-D-Ribose 1-Phosphate 1, 5-Phosphomutase Ec:5.4.2.7, encoded by WP_002356179.1 or HMPREF1333_RS17065.
- beta-D-glucose 6-phosphate + NADP+ ⇌ 6-phospho-D-glucono-1,5-lactone + H+ + NADPH in the cytosol. beta-D-Glucose-6-phosphateNADP+ 1-oxoreductase (EC 1.1.1.49), encoded by 1134790.3.74_46.peg.
- D-Glucose 6-phosphate + NADP+ ⇌ 6-phospho-D-glucono-1,5-lactone + H+ + NADPH in the cytosol. Glucose 6-Phosphate Dehydrogenase (EC 1.1.1.363, 1.1.1.49), encoded by 1134790.3.74_46.peg.
- 6-phospho-D-glucono-1,5-lactone + H2O → 6-Phospho-D-gluconate + H+ in the cytosol. 6-Phosphogluconolactonase (EC 3.1.1.31), encoded by 1134790.3.2188_32.peg.
- D-glucose [extracellular space] + H2O [extracellular space] + Ubiquinone-8 [cytosol] → D-gluconate [extracellular space] + H+ [extracellular space] + Ubiquinol-8 [cytosol]. Glucose dehydrogenase (ubiquinone-8 as acceptor), no gene assigned.
- beta D-glucose + NAD+ ⇌ Gluconolactone + H+ + NADH in the cytosol. beta-D-Glucose:NAD+ 1-oxoreductase (EC 1.1.1.47), encoded by 1134790.3.479_16.peg.
- beta D-glucose + NADP+ ⇌ Gluconolactone + H+ + NADPH in the cytosol. beta-D-Glucose:NADP+ 1-oxoreductase (EC 1.1.1.47), encoded by 1134790.3.479_16.peg.
- Sedoheptulose + ATP ⇌ Sedoheptulose 1-phosphate + ADP + H+ in the cytosol. ATP:Sedoheptulose 1-Phosphotransferase (EC 2.7.1.3), encoded by HMPREF1333_RS17000.
- alpha-D-Ribose 1-phosphate ⇌ alpha-D-Ribose 5-phosphate in the cytosol. Phosphopentomutase (EC 5.4.2.-, 5.4.2.2, 5.4.2.7), encoded by (WP_002356179.1 or HMPREF1333_RS17065) or (HMPREF1333_RS04000 or WP_002355844.1 or WP_002383215.1 or HMPREF1333_RS13880).
- ATP + alpha-D-Ribose 5-phosphate ⇌ AMP + H+ + 5-Phospho-alpha-D-ribose 1-diphosphate in the cytosol. Phosphoribosylpyrophosphate Synthetase (EC 2.7.6.1), encoded by WP_002381060.1 or HMPREF1333_RS13890 or HMPREF1333_RS05330.
- ATP + D-ribose → ADP + H+ + alpha-D-Ribose 5-phosphate in the cytosol. Ribokinase (EC 2.7.1.15), encoded by HMPREF1333_RS09320 or WP_002355101.1.
- ATP + D-ribulose → ADP + H+ + D-ribulose 5-phosphate(2-) in the cytosol. D-Ribulokinase (EC 2.7.1.47), encoded by HMPREF1333_RS05740 or WP_002382486.1.
- ATP + D-xylulose → ADP + H+ + D-xylulose 5-phosphate(2-) in the cytosol. Xylulokinase (EC 2.7.1.17), encoded by HMPREF1333_RS14790.